700097 (SBRG/Pseudomonas_putida_GEMs): Glyoxylate and dicarboxylate metabolism
Organism: an organism or community that the file does not name
5 reactions and 5 genes.
The model file names no subsystems; reactions are grouped by the subsystem or pathway that their identifiers have in BiGG, VMH, KEGG or MetaCyc, so a group may be only a fragment of its pathway.

1. Glycolate oxidase (GLYCTO1), EC 1.1.3.15
   Glycolate + O2 => Glyoxylate + Hydrogen peroxide  (cytosol)
   Genes: PP_3745 and PP_3746 and PP_3747

2. glyoxylate oxidase (GLXO3r), EC 1.2.3.5
   Glyoxylate + H2O + O2 => Hydrogen peroxide + H+ + Oxalate  (cytosol)

3. glycine oxidase (GLYO1), EC 1.4.3.19, 1.4.3.3
   Glycine + H2O + O2 => Glyoxylate + Hydrogen peroxide + Ammonium  (cytosol)
   Genes: PP_0612

4. Tartrate dehydrogenase (TARTRDH2), EC 1.1.1.93
   NAD+ + Meso Tartaric acid <=> H+ + NADH + Oxaloglycolate  (cytosol)
   Genes: ycsA

5. Tartrate dehydrogenase (TARTRDH), EC 1.1.1.93
   NAD+ + L-tartrate <=> H+ + NADH + Oxaloglycolate  (cytosol)
   Genes: ycsA

Genes: PP_3745, PP_3746, PP_3747, PP_0612, ycsA